One subsystem of The Consensus Genome-Scale Metabolic Model of Yeast (hongzhonglu/digital_cell_course), a genome-scale metabolic model of Saccharomyces cerevisiae S288C: 111 reactions and 12 genes.

reaction | equation | compartment | EC | gene rule | PMID
4PP-IP5 depyrophosphorylation to IP6 | 4-diphospho-1D-myo-inositol pentakisphosphate + H2O → H+ + myo-inositol hexakisphosphate + phosphate | cytoplasm | 2.7.4.21, 2.7.4.24, 3.6.1.52, 3.6.1.60 | VIP1 [YLR410W] or DDP1 [YOR163W] | 17412958
5PP-IP5 pyrophosphorylation to 4,5-PP2-IP4 | 5-diphospho-1D-myo-inositol pentakisphosphate + 2 H+ + phosphate ⇌ 4,5-bis(diphospho)-1D-myo-inositol tetrakisphosphate + H2O | cytoplasm | 2.7.4.21, 2.7.4.24 | VIP1 [YLR410W] | 17412958
5PP-IP5 pyrophosphorylation to 5,6-PP2-IP4 | 5-diphospho-1D-myo-inositol pentakisphosphate + 2 H+ + phosphate ⇌ 5,6-bis(diphospho)-1D-myo-inositol tetrakisphosphate + H2O | cytoplasm | 2.7.4.21, 2.7.4.24 | VIP1 [YLR410W] | 17412958
6PP-IP5 depyrophosphorylation to IP6 | 6-diphospho-1D-myo-inositol pentakisphosphate + H2O → H+ + myo-inositol hexakisphosphate + phosphate | cytoplasm | 2.7.4.21, 2.7.4.24, 3.6.1.52, 3.6.1.60 | VIP1 [YLR410W] or DDP1 [YOR163W] | 17412958
myo-inositol-1-phosphate synthase | D-glucose 6-phosphate → 1D-myo-inositol 1-phosphate | cytoplasm | 5.5.1.4 | INO1 [YJL153C] | -
myo-inositol 1-phosphatase | 1D-myo-inositol 1-phosphate + H2O → myo-inositol + phosphate | cytoplasm | 3.1.3.25 | INM2 [YDR287W] or INM1 [YHR046C] | 10844654
PI synthase (1-16:1, 2-16:1), ER membrane | CDP-diacylglycerol (1-16:1, 2-16:1) + myo-inositol → 2 H+ + CMP + 1-phosphatidyl-1D-myo-inositol (1-16:1, 2-16:1) | endoplasmic reticulum membrane | 2.7.8.11 | PIS1 [YPR113W] | 22345606
PI 3-P phosphatase (1-16:0, 2-16:1), ER membrane | H2O + 1-phosphatidyl-1D-myo-inositol 3-phosphate (1-16:0, 2-16:1) → 2 H+ + phosphate + 1-phosphatidyl-1D-myo-inositol (1-16:0, 2-16:1) | endoplasmic reticulum membrane | 3.1.3.- | SAC1 [YKL212W] | 22345606
PI 3-P phosphatase (1-16:1, 2-16:1), ER membrane | H2O + 1-phosphatidyl-1D-myo-inositol 3-phosphate (1-16:1, 2-16:1) → 2 H+ + phosphate + 1-phosphatidyl-1D-myo-inositol (1-16:1, 2-16:1) | endoplasmic reticulum membrane | 3.1.3.- | SAC1 [YKL212W] | 22345606
PI 3-P phosphatase (1-18:0, 2-16:1), ER membrane | H2O + 1-phosphatidyl-1D-myo-inositol 3-phosphate (1-18:0, 2-16:1) → 2 H+ + phosphate + 1-phosphatidyl-1D-myo-inositol (1-18:0, 2-16:1) | endoplasmic reticulum membrane | 3.1.3.- | SAC1 [YKL212W] | 22345606
PI 3-P phosphatase (1-18:1, 2-16:1), ER membrane | H2O + 1-phosphatidyl-1D-myo-inositol 3-phosphate (1-18:1, 2-16:1) → 2 H+ + phosphate + 1-phosphatidyl-1D-myo-inositol (1-18:1, 2-16:1) | endoplasmic reticulum membrane | 3.1.3.- | SAC1 [YKL212W] | 22345606
PI 3-P phosphatase (1-16:0, 2-18:1), ER membrane | H2O + 1-phosphatidyl-1D-myo-inositol 3-phosphate (1-16:0, 2-18:1) → 2 H+ + phosphate + 1-phosphatidyl-1D-myo-inositol (1-16:0, 2-18:1) | endoplasmic reticulum membrane | 3.1.3.- | SAC1 [YKL212W] | 22345606
PI 3-P phosphatase (1-16:1, 2-18:1), ER membrane | H2O + 1-phosphatidyl-1D-myo-inositol 3-phosphate (1-16:1, 2-18:1) → 2 H+ + phosphate + 1-phosphatidyl-1D-myo-inositol (1-16:1, 2-18:1) | endoplasmic reticulum membrane | 3.1.3.- | SAC1 [YKL212W] | 22345606
PI 3-P phosphatase (1-18:0, 2-18:1), ER membrane | H2O + 1-phosphatidyl-1D-myo-inositol 3-phosphate (1-18:0, 2-18:1) → 2 H+ + phosphate + 1-phosphatidyl-1D-myo-inositol (1-18:0, 2-18:1) | endoplasmic reticulum membrane | 3.1.3.- | SAC1 [YKL212W] | 22345606
PI 3-P phosphatase (1-18:1, 2-18:1), ER membrane | H2O + 1-phosphatidyl-1D-myo-inositol 3-phosphate (1-18:1, 2-18:1) → 2 H+ + phosphate + 1-phosphatidyl-1D-myo-inositol (1-18:1, 2-18:1) | endoplasmic reticulum membrane | 3.1.3.- | SAC1 [YKL212W] | 22345606
PI 3-P phosphatase (1-16:0, 2-16:1), Golgi membrane | H2O + 1-phosphatidyl-1D-myo-inositol 3-phosphate (1-16:0, 2-16:1) → phosphate + 2 H+ + 1-phosphatidyl-1D-myo-inositol (1-16:0, 2-16:1) | Golgi membrane | 3.1.3.- | SAC1 [YKL212W] | 22345606
PI 3-P phosphatase (1-16:1, 2-16:1), Golgi membrane | H2O + 1-phosphatidyl-1D-myo-inositol 3-phosphate (1-16:1, 2-16:1) → phosphate + 2 H+ + 1-phosphatidyl-1D-myo-inositol (1-16:1, 2-16:1) | Golgi membrane | 3.1.3.- | SAC1 [YKL212W] | 22345606
PI 3-P phosphatase (1-18:0, 2-16:1), Golgi membrane | H2O + 1-phosphatidyl-1D-myo-inositol 3-phosphate (1-18:0, 2-16:1) → phosphate + 2 H+ + 1-phosphatidyl-1D-myo-inositol (1-18:0, 2-16:1) | Golgi membrane | 3.1.3.- | SAC1 [YKL212W] | 22345606
PI 3-P phosphatase (1-18:1, 2-16:1), Golgi membrane | H2O + 1-phosphatidyl-1D-myo-inositol 3-phosphate (1-18:1, 2-16:1) → phosphate + 2 H+ + 1-phosphatidyl-1D-myo-inositol (1-18:1, 2-16:1) | Golgi membrane | 3.1.3.- | SAC1 [YKL212W] | 22345606
PI 3-P phosphatase (1-16:0, 2-18:1), Golgi membrane | H2O + 1-phosphatidyl-1D-myo-inositol 3-phosphate (1-16:0, 2-18:1) → phosphate + 2 H+ + 1-phosphatidyl-1D-myo-inositol (1-16:0, 2-18:1) | Golgi membrane | 3.1.3.- | SAC1 [YKL212W] | 22345606
PI 3-P phosphatase (1-16:1, 2-18:1), Golgi membrane | H2O + 1-phosphatidyl-1D-myo-inositol 3-phosphate (1-16:1, 2-18:1) → phosphate + 2 H+ + 1-phosphatidyl-1D-myo-inositol (1-16:1, 2-18:1) | Golgi membrane | 3.1.3.- | SAC1 [YKL212W] | 22345606
PI 3-P phosphatase (1-18:0, 2-18:1), Golgi membrane | H2O + 1-phosphatidyl-1D-myo-inositol 3-phosphate (1-18:0, 2-18:1) → phosphate + 2 H+ + 1-phosphatidyl-1D-myo-inositol (1-18:0, 2-18:1) | Golgi membrane | 3.1.3.- | SAC1 [YKL212W] | 22345606
PI 3-P phosphatase (1-18:1, 2-18:1), Golgi membrane | H2O + 1-phosphatidyl-1D-myo-inositol 3-phosphate (1-18:1, 2-18:1) → phosphate + 2 H+ + 1-phosphatidyl-1D-myo-inositol (1-18:1, 2-18:1) | Golgi membrane | 3.1.3.- | SAC1 [YKL212W] | 22345606
PI 4-P phosphatase (1-16:0, 2-16:1), Golgi membrane | H2O + 1-phosphatidyl-1D-myo-inositol 4-phosphate (1-16:0, 2-16:1) → phosphate + 2 H+ + 1-phosphatidyl-1D-myo-inositol (1-16:0, 2-16:1) | Golgi membrane | 3.1.3.- | SAC1 [YKL212W] | 22345606
PI 4-P phosphatase (1-16:1, 2-16:1), Golgi membrane | H2O + 1-phosphatidyl-1D-myo-inositol 4-phosphate (1-16:1, 2-16:1) → phosphate + 2 H+ + 1-phosphatidyl-1D-myo-inositol (1-16:1, 2-16:1) | Golgi membrane | 3.1.3.- | SAC1 [YKL212W] | 22345606
PI 4-P phosphatase (1-18:0, 2-16:1), Golgi membrane | H2O + 1-phosphatidyl-1D-myo-inositol 4-phosphate (1-18:0, 2-16:1) → phosphate + 2 H+ + 1-phosphatidyl-1D-myo-inositol (1-18:0, 2-16:1) | Golgi membrane | 3.1.3.- | SAC1 [YKL212W] | 22345606
PI 4-P phosphatase (1-18:1, 2-16:1), Golgi membrane | H2O + 1-phosphatidyl-1D-myo-inositol 4-phosphate (1-18:1, 2-16:1) → phosphate + 2 H+ + 1-phosphatidyl-1D-myo-inositol (1-18:1, 2-16:1) | Golgi membrane | 3.1.3.- | SAC1 [YKL212W] | 22345606
PI 4-P phosphatase (1-16:0, 2-18:1), Golgi membrane | H2O + 1-phosphatidyl-1D-myo-inositol 4-phosphate (1-16:0, 2-18:1) → phosphate + 2 H+ + 1-phosphatidyl-1D-myo-inositol (1-16:0, 2-18:1) | Golgi membrane | 3.1.3.- | SAC1 [YKL212W] | 22345606
PI 4-P phosphatase (1-16:1, 2-18:1), Golgi membrane | H2O + 1-phosphatidyl-1D-myo-inositol 4-phosphate (1-16:1, 2-18:1) → phosphate + 2 H+ + 1-phosphatidyl-1D-myo-inositol (1-16:1, 2-18:1) | Golgi membrane | 3.1.3.- | SAC1 [YKL212W] | 22345606
PI 4-P phosphatase (1-18:0, 2-18:1), Golgi membrane | H2O + 1-phosphatidyl-1D-myo-inositol 4-phosphate (1-18:0, 2-18:1) → phosphate + 2 H+ + 1-phosphatidyl-1D-myo-inositol (1-18:0, 2-18:1) | Golgi membrane | 3.1.3.- | SAC1 [YKL212W] | 22345606
PI 4-P phosphatase (1-18:1, 2-18:1), Golgi membrane | H2O + 1-phosphatidyl-1D-myo-inositol 4-phosphate (1-18:1, 2-18:1) → phosphate + 2 H+ + 1-phosphatidyl-1D-myo-inositol (1-18:1, 2-18:1) | Golgi membrane | 3.1.3.- | SAC1 [YKL212W] | 22345606
PI 3,5-P2 phosphatase (1-16:0, 2-16:1), cell envelope | H2O + 1-phosphatidyl-1D-myo-inositol 3,5-bisphosphate (1-16:0, 2-16:1) → 2 H+ + 1-phosphatidyl-1D-myo-inositol 3-phosphate (1-16:0, 2-16:1) + phosphate | cell envelope | 3.1.3.-, 3.1.3.36 | INP52 [YNL106C] or INP53 [YOR109W] | 22345606
PI 3-P phosphatase (1-16:0, 2-16:1), cell envelope | H2O + 1-phosphatidyl-1D-myo-inositol 3-phosphate (1-16:0, 2-16:1) → 2 H+ + 1-phosphatidyl-1D-myo-inositol (1-16:0, 2-16:1) + phosphate | cell envelope | 3.1.3.-, 3.1.3.36 | INP52 [YNL106C] or INP53 [YOR109W] | 22345606
PI 3,5-P2 phosphatase (1-16:1, 2-16:1), cell envelope | H2O + 1-phosphatidyl-1D-myo-inositol 3,5-bisphosphate (1-16:1, 2-16:1) → 2 H+ + phosphate + 1-phosphatidyl-1D-myo-inositol 3-phosphate (1-16:1, 2-16:1) | cell envelope | 3.1.3.-, 3.1.3.36 | INP52 [YNL106C] or INP53 [YOR109W] | 22345606
PI 3-P phosphatase (1-16:1, 2-16:1), cell envelope | H2O + 1-phosphatidyl-1D-myo-inositol 3-phosphate (1-16:1, 2-16:1) → 2 H+ + 1-phosphatidyl-1D-myo-inositol (1-16:1, 2-16:1) + phosphate | cell envelope | 3.1.3.-, 3.1.3.36 | INP52 [YNL106C] or INP53 [YOR109W] | 22345606
PI 3,5-P2 phosphatase (1-18:0, 2-16:1), cell envelope | H2O + 1-phosphatidyl-1D-myo-inositol 3,5-bisphosphate (1-18:0, 2-16:1) → 2 H+ + phosphate + 1-phosphatidyl-1D-myo-inositol 3-phosphate (1-18:0, 2-16:1) | cell envelope | 3.1.3.-, 3.1.3.36 | INP52 [YNL106C] or INP53 [YOR109W] | 22345606
PI 3-P phosphatase (1-18:0, 2-16:1), cell envelope | H2O + 1-phosphatidyl-1D-myo-inositol 3-phosphate (1-18:0, 2-16:1) → 2 H+ + 1-phosphatidyl-1D-myo-inositol (1-18:0, 2-16:1) + phosphate | cell envelope | 3.1.3.-, 3.1.3.36 | INP52 [YNL106C] or INP53 [YOR109W] | 22345606
PI 3,5-P2 phosphatase (1-18:1, 2-16:1), cell envelope | H2O + 1-phosphatidyl-1D-myo-inositol 3,5-bisphosphate (1-18:1, 2-16:1) → 2 H+ + phosphate + 1-phosphatidyl-1D-myo-inositol 3-phosphate (1-18:1, 2-16:1) | cell envelope | 3.1.3.-, 3.1.3.36 | INP52 [YNL106C] or INP53 [YOR109W] | 22345606
PI 3-P phosphatase (1-18:1, 2-16:1), cell envelope | H2O + 1-phosphatidyl-1D-myo-inositol 3-phosphate (1-18:1, 2-16:1) → 2 H+ + 1-phosphatidyl-1D-myo-inositol (1-18:1, 2-16:1) + phosphate | cell envelope | 3.1.3.-, 3.1.3.36 | INP52 [YNL106C] or INP53 [YOR109W] | 22345606
PI 3,5-P2 phosphatase (1-16:0, 2-18:1), cell envelope | H2O + 1-phosphatidyl-1D-myo-inositol 3,5-bisphosphate (1-16:0, 2-18:1) → 2 H+ + phosphate + 1-phosphatidyl-1D-myo-inositol 3-phosphate (1-16:0, 2-18:1) | cell envelope | 3.1.3.-, 3.1.3.36 | INP52 [YNL106C] or INP53 [YOR109W] | 22345606
PI 3-P phosphatase (1-16:0, 2-18:1), cell envelope | H2O + 1-phosphatidyl-1D-myo-inositol 3-phosphate (1-16:0, 2-18:1) → 2 H+ + 1-phosphatidyl-1D-myo-inositol (1-16:0, 2-18:1) + phosphate | cell envelope | 3.1.3.-, 3.1.3.36 | INP52 [YNL106C] or INP53 [YOR109W] | 22345606
PI 3,5-P2 phosphatase (1-16:1, 2-18:1), cell envelope | H2O + 1-phosphatidyl-1D-myo-inositol 3,5-bisphosphate (1-16:1, 2-18:1) → 2 H+ + phosphate + 1-phosphatidyl-1D-myo-inositol 3-phosphate (1-16:1, 2-18:1) | cell envelope | 3.1.3.-, 3.1.3.36 | INP52 [YNL106C] or INP53 [YOR109W] | 22345606
PI 3-P phosphatase (1-16:1, 2-18:1), cell envelope | H2O + 1-phosphatidyl-1D-myo-inositol 3-phosphate (1-16:1, 2-18:1) → 2 H+ + 1-phosphatidyl-1D-myo-inositol (1-16:1, 2-18:1) + phosphate | cell envelope | 3.1.3.-, 3.1.3.36 | INP52 [YNL106C] or INP53 [YOR109W] | 22345606
PI 3,5-P2 phosphatase (1-18:0, 2-18:1), cell envelope | H2O + 1-phosphatidyl-1D-myo-inositol 3,5-bisphosphate (1-18:0, 2-18:1) → 2 H+ + phosphate + 1-phosphatidyl-1D-myo-inositol 3-phosphate (1-18:0, 2-18:1) | cell envelope | 3.1.3.-, 3.1.3.36 | INP52 [YNL106C] or INP53 [YOR109W] | 22345606
PI 3-P phosphatase (1-18:0, 2-18:1), cell envelope | H2O + 1-phosphatidyl-1D-myo-inositol 3-phosphate (1-18:0, 2-18:1) → 2 H+ + 1-phosphatidyl-1D-myo-inositol (1-18:0, 2-18:1) + phosphate | cell envelope | 3.1.3.-, 3.1.3.36 | INP52 [YNL106C] or INP53 [YOR109W] | 22345606
PI 3,5-P2 phosphatase (1-18:1, 2-18:1), cell envelope | H2O + 1-phosphatidyl-1D-myo-inositol 3,5-bisphosphate (1-18:1, 2-18:1) → 2 H+ + phosphate + 1-phosphatidyl-1D-myo-inositol 3-phosphate (1-18:1, 2-18:1) | cell envelope | 3.1.3.-, 3.1.3.36 | INP52 [YNL106C] or INP53 [YOR109W] | 22345606
PI 3-P phosphatase (1-18:1, 2-18:1), cell envelope | H2O + 1-phosphatidyl-1D-myo-inositol 3-phosphate (1-18:1, 2-18:1) → 2 H+ + 1-phosphatidyl-1D-myo-inositol (1-18:1, 2-18:1) + phosphate | cell envelope | 3.1.3.-, 3.1.3.36 | INP52 [YNL106C] or INP53 [YOR109W] | 22345606
PI 3,5-P2 phosphatase (1-16:0, 2-16:1), cytoplasm | H2O + 1-phosphatidyl-1D-myo-inositol 3,5-bisphosphate (1-16:0, 2-16:1) → 2 H+ + phosphate + 1-phosphatidyl-1D-myo-inositol 3-phosphate (1-16:0, 2-16:1) | cytoplasm | 3.1.3.-, 3.1.3.36 | INP52 [YNL106C] or INP53 [YOR109W] | 22345606
PI 3-P phosphatase (1-16:0, 2-16:1), cytoplasm | H2O + 1-phosphatidyl-1D-myo-inositol 3-phosphate (1-16:0, 2-16:1) → 2 H+ + phosphate + 1-phosphatidyl-1D-myo-inositol (1-16:0, 2-16:1) | cytoplasm | 3.1.3.-, 3.1.3.36, 3.1.3.64 | YMR1 [YJR110W] or INP52 [YNL106C] or INP53 [YOR109W] | 22345606
PI 3,5-P2 phosphatase (1-16:1, 2-16:1), cytoplasm | H2O + 1-phosphatidyl-1D-myo-inositol 3,5-bisphosphate (1-16:1, 2-16:1) → 2 H+ + phosphate + 1-phosphatidyl-1D-myo-inositol 3-phosphate (1-16:1, 2-16:1) | cytoplasm | 3.1.3.-, 3.1.3.36 | INP52 [YNL106C] or INP53 [YOR109W] | 22345606
PI 3-P phosphatase (1-16:1, 2-16:1), cytoplasm | H2O + 1-phosphatidyl-1D-myo-inositol 3-phosphate (1-16:1, 2-16:1) → 2 H+ + phosphate + 1-phosphatidyl-1D-myo-inositol (1-16:1, 2-16:1) | cytoplasm | 3.1.3.-, 3.1.3.36, 3.1.3.64 | YMR1 [YJR110W] or INP52 [YNL106C] or INP53 [YOR109W] | 22345606
PI 3,5-P2 phosphatase (1-18:0, 2-16:1), cytoplasm | H2O + 1-phosphatidyl-1D-myo-inositol 3,5-bisphosphate (1-18:0, 2-16:1) → 2 H+ + phosphate + 1-phosphatidyl-1D-myo-inositol 3-phosphate (1-18:0, 2-16:1) | cytoplasm | 3.1.3.-, 3.1.3.36 | INP52 [YNL106C] or INP53 [YOR109W] | 22345606
PI 3-P phosphatase (1-18:0, 2-16:1), cytoplasm | H2O + 1-phosphatidyl-1D-myo-inositol 3-phosphate (1-18:0, 2-16:1) → 2 H+ + phosphate + 1-phosphatidyl-1D-myo-inositol (1-18:0, 2-16:1) | cytoplasm | 3.1.3.-, 3.1.3.36, 3.1.3.64 | YMR1 [YJR110W] or INP52 [YNL106C] or INP53 [YOR109W] | 22345606
PI 3,5-P2 phosphatase (1-18:1, 2-16:1), cytoplasm | H2O + 1-phosphatidyl-1D-myo-inositol 3,5-bisphosphate (1-18:1, 2-16:1) → 2 H+ + phosphate + 1-phosphatidyl-1D-myo-inositol 3-phosphate (1-18:1, 2-16:1) | cytoplasm | 3.1.3.-, 3.1.3.36 | INP52 [YNL106C] or INP53 [YOR109W] | 22345606
PI 3-P phosphatase (1-18:1, 2-16:1), cytoplasm | H2O + 1-phosphatidyl-1D-myo-inositol 3-phosphate (1-18:1, 2-16:1) → 2 H+ + phosphate + 1-phosphatidyl-1D-myo-inositol (1-18:1, 2-16:1) | cytoplasm | 3.1.3.-, 3.1.3.36, 3.1.3.64 | YMR1 [YJR110W] or INP52 [YNL106C] or INP53 [YOR109W] | 22345606
PI 3,5-P2 phosphatase (1-16:0, 2-18:1), cytoplasm | H2O + 1-phosphatidyl-1D-myo-inositol 3,5-bisphosphate (1-16:0, 2-18:1) → 2 H+ + phosphate + 1-phosphatidyl-1D-myo-inositol 3-phosphate (1-16:0, 2-18:1) | cytoplasm | 3.1.3.-, 3.1.3.36 | INP52 [YNL106C] or INP53 [YOR109W] | 22345606
PI 3-P phosphatase (1-16:0, 2-18:1), cytoplasm | H2O + 1-phosphatidyl-1D-myo-inositol 3-phosphate (1-16:0, 2-18:1) → 2 H+ + phosphate + 1-phosphatidyl-1D-myo-inositol (1-16:0, 2-18:1) | cytoplasm | 3.1.3.-, 3.1.3.36, 3.1.3.64 | YMR1 [YJR110W] or INP52 [YNL106C] or INP53 [YOR109W] | 22345606
PI 3,5-P2 phosphatase (1-16:1, 2-18:1), cytoplasm | H2O + 1-phosphatidyl-1D-myo-inositol 3,5-bisphosphate (1-16:1, 2-18:1) → 2 H+ + phosphate + 1-phosphatidyl-1D-myo-inositol 3-phosphate (1-16:1, 2-18:1) | cytoplasm | 3.1.3.-, 3.1.3.36 | INP52 [YNL106C] or INP53 [YOR109W] | 22345606
PI 3-P phosphatase (1-16:1, 2-18:1), cytoplasm | H2O + 1-phosphatidyl-1D-myo-inositol 3-phosphate (1-16:1, 2-18:1) → 2 H+ + phosphate + 1-phosphatidyl-1D-myo-inositol (1-16:1, 2-18:1) | cytoplasm | 3.1.3.-, 3.1.3.36, 3.1.3.64 | YMR1 [YJR110W] or INP52 [YNL106C] or INP53 [YOR109W] | 22345606
PI 3,5-P2 phosphatase (1-18:0, 2-18:1), cytoplasm | H2O + 1-phosphatidyl-1D-myo-inositol 3,5-bisphosphate (1-18:0, 2-18:1) → 2 H+ + phosphate + 1-phosphatidyl-1D-myo-inositol 3-phosphate (1-18:0, 2-18:1) | cytoplasm | 3.1.3.-, 3.1.3.36 | INP52 [YNL106C] or INP53 [YOR109W] | 22345606
PI 3-P phosphatase (1-18:0, 2-18:1), cytoplasm | H2O + 1-phosphatidyl-1D-myo-inositol 3-phosphate (1-18:0, 2-18:1) → 2 H+ + phosphate + 1-phosphatidyl-1D-myo-inositol (1-18:0, 2-18:1) | cytoplasm | 3.1.3.-, 3.1.3.36, 3.1.3.64 | YMR1 [YJR110W] or INP52 [YNL106C] or INP53 [YOR109W] | 22345606
PI 3,5-P2 phosphatase (1-18:1, 2-18:1), cytoplasm | H2O + 1-phosphatidyl-1D-myo-inositol 3,5-bisphosphate (1-18:1, 2-18:1) → 2 H+ + phosphate + 1-phosphatidyl-1D-myo-inositol 3-phosphate (1-18:1, 2-18:1) | cytoplasm | 3.1.3.-, 3.1.3.36 | INP52 [YNL106C] or INP53 [YOR109W] | 22345606
PI 3-P phosphatase (1-18:1, 2-18:1), cytoplasm | H2O + 1-phosphatidyl-1D-myo-inositol 3-phosphate (1-18:1, 2-18:1) → 2 H+ + phosphate + 1-phosphatidyl-1D-myo-inositol (1-18:1, 2-18:1) | cytoplasm | 3.1.3.-, 3.1.3.36, 3.1.3.64 | YMR1 [YJR110W] or INP52 [YNL106C] or INP53 [YOR109W] | 22345606
PI 4,5-P2 phosphatase (1-16:0, 2-16:1), cell envelope | 1-phosphatidyl-1D-myo-inositol 4,5-bisphosphate (1-16:0, 2-16:1) + H2O → 2 H+ + 1-phosphatidyl-1D-myo-inositol 4-phosphate (1-16:0, 2-16:1) + phosphate | cell envelope | 3.1.3.-, 3.1.3.36 | INP51 [YIL002C] or INP52 [YNL106C] or INP53 [YOR109W] | 22345606
PI 4-P phosphatase (1-16:0, 2-16:1), cell envelope | 1-phosphatidyl-1D-myo-inositol 4-phosphate (1-16:0, 2-16:1) + H2O → 2 H+ + 1-phosphatidyl-1D-myo-inositol (1-16:0, 2-16:1) + phosphate | cell envelope | 3.1.3.-, 3.1.3.36 | INP52 [YNL106C] or INP53 [YOR109W] | 22345606
PI 4,5-P2 phosphatase (1-16:1, 2-16:1), cell envelope | 1-phosphatidyl-1D-myo-inositol 4,5-bisphosphate (1-16:1, 2-16:1) + H2O → 2 H+ + 1-phosphatidyl-1D-myo-inositol 4-phosphate (1-16:1, 2-16:1) + phosphate | cell envelope | 3.1.3.-, 3.1.3.36 | INP51 [YIL002C] or INP52 [YNL106C] or INP53 [YOR109W] | 22345606
PI 4-P phosphatase (1-16:1, 2-16:1), cell envelope | 1-phosphatidyl-1D-myo-inositol 4-phosphate (1-16:1, 2-16:1) + H2O → 2 H+ + 1-phosphatidyl-1D-myo-inositol (1-16:1, 2-16:1) + phosphate | cell envelope | 3.1.3.-, 3.1.3.36 | INP52 [YNL106C] or INP53 [YOR109W] | 22345606
PI 4,5-P2 phosphatase (1-18:0, 2-16:1), cell envelope | 1-phosphatidyl-1D-myo-inositol 4,5-bisphosphate (1-18:0, 2-16:1) + H2O → 2 H+ + 1-phosphatidyl-1D-myo-inositol 4-phosphate (1-18:0, 2-16:1) + phosphate | cell envelope | 3.1.3.-, 3.1.3.36 | INP51 [YIL002C] or INP52 [YNL106C] or INP53 [YOR109W] | 22345606
PI 4-P phosphatase (1-18:0, 2-16:1), cell envelope | 1-phosphatidyl-1D-myo-inositol 4-phosphate (1-18:0, 2-16:1) + H2O → 2 H+ + 1-phosphatidyl-1D-myo-inositol (1-18:0, 2-16:1) + phosphate | cell envelope | 3.1.3.-, 3.1.3.36 | INP52 [YNL106C] or INP53 [YOR109W] | 22345606
PI 4,5-P2 phosphatase (1-18:1, 2-16:1), cell envelope | 1-phosphatidyl-1D-myo-inositol 4,5-bisphosphate (1-18:1, 2-16:1) + H2O → 2 H+ + 1-phosphatidyl-1D-myo-inositol 4-phosphate (1-18:1, 2-16:1) + phosphate | cell envelope | 3.1.3.-, 3.1.3.36 | INP51 [YIL002C] or INP52 [YNL106C] or INP53 [YOR109W] | 22345606
PI 4-P phosphatase (1-18:1, 2-16:1), cell envelope | 1-phosphatidyl-1D-myo-inositol 4-phosphate (1-18:1, 2-16:1) + H2O → 2 H+ + 1-phosphatidyl-1D-myo-inositol (1-18:1, 2-16:1) + phosphate | cell envelope | 3.1.3.-, 3.1.3.36 | INP52 [YNL106C] or INP53 [YOR109W] | 22345606
PI 4,5-P2 phosphatase (1-16:0, 2-18:1), cell envelope | 1-phosphatidyl-1D-myo-inositol 4,5-bisphosphate (1-16:0, 2-18:1) + H2O → 2 H+ + 1-phosphatidyl-1D-myo-inositol 4-phosphate (1-16:0, 2-18:1) + phosphate | cell envelope | 3.1.3.-, 3.1.3.36 | INP51 [YIL002C] or INP52 [YNL106C] or INP53 [YOR109W] | 22345606
PI 4-P phosphatase (1-16:0, 2-18:1), cell envelope | 1-phosphatidyl-1D-myo-inositol 4-phosphate (1-16:0, 2-18:1) + H2O → 2 H+ + 1-phosphatidyl-1D-myo-inositol (1-16:0, 2-18:1) + phosphate | cell envelope | 3.1.3.-, 3.1.3.36 | INP52 [YNL106C] or INP53 [YOR109W] | 22345606
PI 4,5-P2 phosphatase (1-16:1, 2-18:1), cell envelope | 1-phosphatidyl-1D-myo-inositol 4,5-bisphosphate (1-16:1, 2-18:1) + H2O → 2 H+ + 1-phosphatidyl-1D-myo-inositol 4-phosphate (1-16:1, 2-18:1) + phosphate | cell envelope | 3.1.3.-, 3.1.3.36 | INP51 [YIL002C] or INP52 [YNL106C] or INP53 [YOR109W] | 22345606
PI 4-P phosphatase (1-16:1, 2-18:1), cell envelope | 1-phosphatidyl-1D-myo-inositol 4-phosphate (1-16:1, 2-18:1) + H2O → 2 H+ + 1-phosphatidyl-1D-myo-inositol (1-16:1, 2-18:1) + phosphate | cell envelope | 3.1.3.-, 3.1.3.36 | INP52 [YNL106C] or INP53 [YOR109W] | 22345606
PI 4,5-P2 phosphatase (1-18:0, 2-18:1), cell envelope | 1-phosphatidyl-1D-myo-inositol 4,5-bisphosphate (1-18:0, 2-18:1) + H2O → 2 H+ + 1-phosphatidyl-1D-myo-inositol 4-phosphate (1-18:0, 2-18:1) + phosphate | cell envelope | 3.1.3.-, 3.1.3.36 | INP51 [YIL002C] or INP52 [YNL106C] or INP53 [YOR109W] | 22345606
PI 4-P phosphatase (1-18:0, 2-18:1), cell envelope | 1-phosphatidyl-1D-myo-inositol 4-phosphate (1-18:0, 2-18:1) + H2O → 2 H+ + 1-phosphatidyl-1D-myo-inositol (1-18:0, 2-18:1) + phosphate | cell envelope | 3.1.3.-, 3.1.3.36 | INP52 [YNL106C] or INP53 [YOR109W] | 22345606
PI 4,5-P2 phosphatase (1-18:1, 2-18:1), cell envelope | 1-phosphatidyl-1D-myo-inositol 4,5-bisphosphate (1-18:1, 2-18:1) + H2O → 2 H+ + 1-phosphatidyl-1D-myo-inositol 4-phosphate (1-18:1, 2-18:1) + phosphate | cell envelope | 3.1.3.-, 3.1.3.36 | INP51 [YIL002C] or INP52 [YNL106C] or INP53 [YOR109W] | 22345606
PI 4-P phosphatase (1-18:1, 2-18:1), cell envelope | 1-phosphatidyl-1D-myo-inositol 4-phosphate (1-18:1, 2-18:1) + H2O → 2 H+ + 1-phosphatidyl-1D-myo-inositol (1-18:1, 2-18:1) + phosphate | cell envelope | 3.1.3.-, 3.1.3.36 | INP52 [YNL106C] or INP53 [YOR109W] | 22345606
PI 4,5-P2 phosphatase (1-16:0, 2-16:1), cytoplasm | H2O + 1-phosphatidyl-1D-myo-inositol 4,5-bisphosphate (1-16:0, 2-16:1) → 2 H+ + phosphate + 1-phosphatidyl-1D-myo-inositol 4-phosphate (1-16:0, 2-16:1) | cytoplasm | 3.1.3.-, 3.1.3.36 | INP51 [YIL002C] or INP52 [YNL106C] or INP53 [YOR109W] | 22345606
PI 4-P phosphatase (1-16:0, 2-16:1), cytoplasm | H2O + 1-phosphatidyl-1D-myo-inositol 4-phosphate (1-16:0, 2-16:1) → 2 H+ + phosphate + 1-phosphatidyl-1D-myo-inositol (1-16:0, 2-16:1) | cytoplasm | 3.1.3.-, 3.1.3.36 | INP52 [YNL106C] or INP53 [YOR109W] | 22345606
PI 4,5-P2 phosphatase (1-16:1, 2-16:1), cytoplasm | H2O + 1-phosphatidyl-1D-myo-inositol 4,5-bisphosphate (1-16:1, 2-16:1) → 2 H+ + phosphate + 1-phosphatidyl-1D-myo-inositol 4-phosphate (1-16:1, 2-16:1) | cytoplasm | 3.1.3.-, 3.1.3.36 | INP51 [YIL002C] or INP52 [YNL106C] or INP53 [YOR109W] | 22345606
PI 4-P phosphatase (1-16:1, 2-16:1), cytoplasm | H2O + 1-phosphatidyl-1D-myo-inositol 4-phosphate (1-16:1, 2-16:1) → 2 H+ + phosphate + 1-phosphatidyl-1D-myo-inositol (1-16:1, 2-16:1) | cytoplasm | 3.1.3.-, 3.1.3.36 | INP52 [YNL106C] or INP53 [YOR109W] | 22345606
PI 4,5-P2 phosphatase (1-18:0, 2-16:1), cytoplasm | H2O + 1-phosphatidyl-1D-myo-inositol 4,5-bisphosphate (1-18:0, 2-16:1) → 2 H+ + phosphate + 1-phosphatidyl-1D-myo-inositol 4-phosphate (1-18:0, 2-16:1) | cytoplasm | 3.1.3.-, 3.1.3.36 | INP51 [YIL002C] or INP52 [YNL106C] or INP53 [YOR109W] | 22345606
PI 4-P phosphatase (1-18:0, 2-16:1), cytoplasm | H2O + 1-phosphatidyl-1D-myo-inositol 4-phosphate (1-18:0, 2-16:1) → 2 H+ + phosphate + 1-phosphatidyl-1D-myo-inositol (1-18:0, 2-16:1) | cytoplasm | 3.1.3.-, 3.1.3.36 | INP52 [YNL106C] or INP53 [YOR109W] | 22345606
PI 4,5-P2 phosphatase (1-18:1, 2-16:1), cytoplasm | H2O + 1-phosphatidyl-1D-myo-inositol 4,5-bisphosphate (1-18:1, 2-16:1) → 2 H+ + phosphate + 1-phosphatidyl-1D-myo-inositol 4-phosphate (1-18:1, 2-16:1) | cytoplasm | 3.1.3.-, 3.1.3.36 | INP51 [YIL002C] or INP52 [YNL106C] or INP53 [YOR109W] | 22345606
PI 4-P phosphatase (1-18:1, 2-16:1), cytoplasm | H2O + 1-phosphatidyl-1D-myo-inositol 4-phosphate (1-18:1, 2-16:1) → 2 H+ + phosphate + 1-phosphatidyl-1D-myo-inositol (1-18:1, 2-16:1) | cytoplasm | 3.1.3.-, 3.1.3.36 | INP52 [YNL106C] or INP53 [YOR109W] | 22345606
PI 4,5-P2 phosphatase (1-16:0, 2-18:1), cytoplasm | H2O + 1-phosphatidyl-1D-myo-inositol 4,5-bisphosphate (1-16:0, 2-18:1) → 2 H+ + phosphate + 1-phosphatidyl-1D-myo-inositol 4-phosphate (1-16:0, 2-18:1) | cytoplasm | 3.1.3.-, 3.1.3.36 | INP51 [YIL002C] or INP52 [YNL106C] or INP53 [YOR109W] | 22345606
PI 4-P phosphatase (1-16:0, 2-18:1), cytoplasm | H2O + 1-phosphatidyl-1D-myo-inositol 4-phosphate (1-16:0, 2-18:1) → 2 H+ + phosphate + 1-phosphatidyl-1D-myo-inositol (1-16:0, 2-18:1) | cytoplasm | 3.1.3.-, 3.1.3.36 | INP52 [YNL106C] or INP53 [YOR109W] | 22345606
PI 4,5-P2 phosphatase (1-16:1, 2-18:1), cytoplasm | H2O + 1-phosphatidyl-1D-myo-inositol 4,5-bisphosphate (1-16:1, 2-18:1) → 2 H+ + phosphate + 1-phosphatidyl-1D-myo-inositol 4-phosphate (1-16:1, 2-18:1) | cytoplasm | 3.1.3.-, 3.1.3.36 | INP51 [YIL002C] or INP52 [YNL106C] or INP53 [YOR109W] | 22345606
PI 4-P phosphatase (1-16:1, 2-18:1), cytoplasm | H2O + 1-phosphatidyl-1D-myo-inositol 4-phosphate (1-16:1, 2-18:1) → 2 H+ + phosphate + 1-phosphatidyl-1D-myo-inositol (1-16:1, 2-18:1) | cytoplasm | 3.1.3.-, 3.1.3.36 | INP52 [YNL106C] or INP53 [YOR109W] | 22345606
PI 4,5-P2 phosphatase (1-18:0, 2-18:1), cytoplasm | H2O + 1-phosphatidyl-1D-myo-inositol 4,5-bisphosphate (1-18:0, 2-18:1) → 2 H+ + phosphate + 1-phosphatidyl-1D-myo-inositol 4-phosphate (1-18:0, 2-18:1) | cytoplasm | 3.1.3.-, 3.1.3.36 | INP51 [YIL002C] or INP52 [YNL106C] or INP53 [YOR109W] | 22345606
PI 4-P phosphatase (1-18:0, 2-18:1), cytoplasm | H2O + 1-phosphatidyl-1D-myo-inositol 4-phosphate (1-18:0, 2-18:1) → 2 H+ + phosphate + 1-phosphatidyl-1D-myo-inositol (1-18:0, 2-18:1) | cytoplasm | 3.1.3.-, 3.1.3.36 | INP52 [YNL106C] or INP53 [YOR109W] | 22345606
PI 4,5-P2 phosphatase (1-18:1, 2-18:1), cytoplasm | H2O + 1-phosphatidyl-1D-myo-inositol 4,5-bisphosphate (1-18:1, 2-18:1) → 2 H+ + phosphate + 1-phosphatidyl-1D-myo-inositol 4-phosphate (1-18:1, 2-18:1) | cytoplasm | 3.1.3.-, 3.1.3.36 | INP51 [YIL002C] or INP52 [YNL106C] or INP53 [YOR109W] | 22345606
PI 4-P phosphatase (1-18:1, 2-18:1), cytoplasm | H2O + 1-phosphatidyl-1D-myo-inositol 4-phosphate (1-18:1, 2-18:1) → 2 H+ + phosphate + 1-phosphatidyl-1D-myo-inositol (1-18:1, 2-18:1) | cytoplasm | 3.1.3.-, 3.1.3.36 | INP52 [YNL106C] or INP53 [YOR109W] | 22345606
PI 4,5-P2 phosphatase (1-16:0, 2-16:1), ER membrane | H2O + 1-phosphatidyl-1D-myo-inositol 4,5-bisphosphate (1-16:0, 2-16:1) → 2 H+ + phosphate + 1-phosphatidyl-1D-myo-inositol 4-phosphate (1-16:0, 2-16:1) | endoplasmic reticulum membrane | 3.1.3.36 | INP54 [YOL065C] | 22345606
PI 4-P phosphatase (1-16:0, 2-16:1), ER membrane | H2O + 1-phosphatidyl-1D-myo-inositol 4-phosphate (1-16:0, 2-16:1) → 2 H+ + phosphate + 1-phosphatidyl-1D-myo-inositol (1-16:0, 2-16:1) | endoplasmic reticulum membrane | 3.1.3.- | SAC1 [YKL212W] | 22345606
PI 4,5-P2 phosphatase (1-16:1, 2-16:1), ER membrane | H2O + 1-phosphatidyl-1D-myo-inositol 4,5-bisphosphate (1-16:1, 2-16:1) → 2 H+ + phosphate + 1-phosphatidyl-1D-myo-inositol 4-phosphate (1-16:1, 2-16:1) | endoplasmic reticulum membrane | 3.1.3.36 | INP54 [YOL065C] | 22345606
PI 4-P phosphatase (1-16:1, 2-16:1), ER membrane | H2O + 1-phosphatidyl-1D-myo-inositol 4-phosphate (1-16:1, 2-16:1) → 2 H+ + phosphate + 1-phosphatidyl-1D-myo-inositol (1-16:1, 2-16:1) | endoplasmic reticulum membrane | 3.1.3.- | SAC1 [YKL212W] | 22345606
PI 4,5-P2 phosphatase (1-18:0, 2-16:1), ER membrane | H2O + 1-phosphatidyl-1D-myo-inositol 4,5-bisphosphate (1-18:0, 2-16:1) → 2 H+ + phosphate + 1-phosphatidyl-1D-myo-inositol 4-phosphate (1-18:0, 2-16:1) | endoplasmic reticulum membrane | 3.1.3.36 | INP54 [YOL065C] | 22345606
PI 4-P phosphatase (1-18:0, 2-16:1), ER membrane | H2O + 1-phosphatidyl-1D-myo-inositol 4-phosphate (1-18:0, 2-16:1) → 2 H+ + phosphate + 1-phosphatidyl-1D-myo-inositol (1-18:0, 2-16:1) | endoplasmic reticulum membrane | 3.1.3.- | SAC1 [YKL212W] | 22345606
PI 4,5-P2 phosphatase (1-18:1, 2-16:1), ER membrane | H2O + 1-phosphatidyl-1D-myo-inositol 4,5-bisphosphate (1-18:1, 2-16:1) → 2 H+ + phosphate + 1-phosphatidyl-1D-myo-inositol 4-phosphate (1-18:1, 2-16:1) | endoplasmic reticulum membrane | 3.1.3.36 | INP54 [YOL065C] | 22345606
PI 4-P phosphatase (1-18:1, 2-16:1), ER membrane | H2O + 1-phosphatidyl-1D-myo-inositol 4-phosphate (1-18:1, 2-16:1) → 2 H+ + phosphate + 1-phosphatidyl-1D-myo-inositol (1-18:1, 2-16:1) | endoplasmic reticulum membrane | 3.1.3.- | SAC1 [YKL212W] | 22345606
PI 4,5-P2 phosphatase (1-16:0, 2-18:1), ER membrane | H2O + 1-phosphatidyl-1D-myo-inositol 4,5-bisphosphate (1-16:0, 2-18:1) → 2 H+ + phosphate + 1-phosphatidyl-1D-myo-inositol 4-phosphate (1-16:0, 2-18:1) | endoplasmic reticulum membrane | 3.1.3.36 | INP54 [YOL065C] | 22345606
PI 4-P phosphatase (1-16:0, 2-18:1), ER membrane | H2O + 1-phosphatidyl-1D-myo-inositol 4-phosphate (1-16:0, 2-18:1) → 2 H+ + phosphate + 1-phosphatidyl-1D-myo-inositol (1-16:0, 2-18:1) | endoplasmic reticulum membrane | 3.1.3.- | SAC1 [YKL212W] | 22345606
PI 4,5-P2 phosphatase (1-16:1, 2-18:1), ER membrane | H2O + 1-phosphatidyl-1D-myo-inositol 4,5-bisphosphate (1-16:1, 2-18:1) → 2 H+ + phosphate + 1-phosphatidyl-1D-myo-inositol 4-phosphate (1-16:1, 2-18:1) | endoplasmic reticulum membrane | 3.1.3.36 | INP54 [YOL065C] | 22345606
PI 4-P phosphatase (1-16:1, 2-18:1), ER membrane | H2O + 1-phosphatidyl-1D-myo-inositol 4-phosphate (1-16:1, 2-18:1) → 2 H+ + phosphate + 1-phosphatidyl-1D-myo-inositol (1-16:1, 2-18:1) | endoplasmic reticulum membrane | 3.1.3.- | SAC1 [YKL212W] | 22345606
PI 4,5-P2 phosphatase (1-18:0, 2-18:1), ER membrane | H2O + 1-phosphatidyl-1D-myo-inositol 4,5-bisphosphate (1-18:0, 2-18:1) → 2 H+ + phosphate + 1-phosphatidyl-1D-myo-inositol 4-phosphate (1-18:0, 2-18:1) | endoplasmic reticulum membrane | 3.1.3.36 | INP54 [YOL065C] | 22345606
PI 4-P phosphatase (1-18:0, 2-18:1), ER membrane | H2O + 1-phosphatidyl-1D-myo-inositol 4-phosphate (1-18:0, 2-18:1) → 2 H+ + phosphate + 1-phosphatidyl-1D-myo-inositol (1-18:0, 2-18:1) | endoplasmic reticulum membrane | 3.1.3.- | SAC1 [YKL212W] | 22345606
PI 4,5-P2 phosphatase (1-18:1, 2-18:1), ER membrane | H2O + 1-phosphatidyl-1D-myo-inositol 4,5-bisphosphate (1-18:1, 2-18:1) → 2 H+ + phosphate + 1-phosphatidyl-1D-myo-inositol 4-phosphate (1-18:1, 2-18:1) | endoplasmic reticulum membrane | 3.1.3.36 | INP54 [YOL065C] | 22345606
PI 4-P phosphatase (1-18:1, 2-18:1), ER membrane | H2O + 1-phosphatidyl-1D-myo-inositol 4-phosphate (1-18:1, 2-18:1) → 2 H+ + phosphate + 1-phosphatidyl-1D-myo-inositol (1-18:1, 2-18:1) | endoplasmic reticulum membrane | 3.1.3.- | SAC1 [YKL212W] | 22345606

Genes: VIP1, DDP1, INM2, INM1, INO1, PIS1, INP52, INP53, YMR1, SAC1, INP51, INP54

Subsystem: Inositol phosphate metabolism